Inositol phosphate metabolism in Facklamia hominis CCUG 36813
Subsystem of AGORA2 Facklamia hominis CCUG 36813, a genome-scale metabolic model of Facklamia hominis CCUG 36813, version 2.01. It holds 3 reactions and 1 gene.

1. Myo-Inositol 1-Phosphatase (MI1PP), EC 3.1.3.25
   Water + 1D-myo-inositol 1-phosphate(2-) => myo-inositol + hydrogenphosphate  (cytosol)
   Genes: HMPREF9706_RS08690
   Rhea 27673; KEGG R01185; MetaNetX MNXR101570

2. Myo-Inositol 3-Phosphatase (MI3PP), EC 3.1.3.25
   Water + 1D-myo-inositol 3-phosphate(2-) => myo-inositol + hydrogenphosphate  (cytosol)
   Genes: HMPREF9706_RS08690
   Rhea 30742; KEGG R01187; MetaNetX MNXR101574

3. Myo-Inositol 4-Phosphatase (MI4PP), EC 3.1.3.25
   Water + 1D-myo-inositol 4-phosphate(2-) => myo-inositol + hydrogenphosphate  (cytosol)
   Genes: HMPREF9706_RS08690
   Rhea 30738; KEGG R01186; MetaNetX MNXR101579